blankName (QuantitativeBiology/ai-hackathon-humangem): Vitamin E metabolism
Organism: Homo sapiens
51 reactions and 55 genes.

1. MAR06423
   alpha-tocotrienol + monodehydroascorbate <=> alpha-tocotrienoxyl radical + ascorbate  (cytosol)
   Evidence: PMID 11160563

2. MAR06426, EC 1.14.13.30
   alpha-tocotrienol + H+ + NADPH + O2 => 13-hydroxy-alpha-tocotrienol + H2O + NADP+  (cytosol)
   Genes: CYP4F11 or CYP4F22 or CYP4F2 or CYP4F8 or CYP4F3
   Evidence: PMID 11997390, 10191290, 12368403, 11997390, 10191290, 12368403

3. MAR06428, EC 1.14.13.30
   13-hydroxy-alpha-tocotrienol + H+ + 2 NADPH + 2 O2 => 13-carboxy-alpha-tocotrienol + 3 H2O + 2 NADP+  (cytosol)
   Genes: CYP4F11 or CYP4F22 or CYP4F2 or CYP4F8 or CYP4F3
   Evidence: PMID 10191290, 11997390, 12368403, 11997390, 12368403, 10191290

4. MAR06427, EC 1.14.13.30
   alpha-tocotrienol + H+ + NADPH + O2 => 13-hydroxy-alpha-tocotrienol + H2O + NADP+  (endoplasmic reticulum)
   Genes: CYP4F11 or CYP4F22 or CYP4F2 or CYP4F8 or CYP4F3
   Evidence: PMID 11997390, 10191290, 12368403, 11997390, 10191290, 12368403

5. MAR06429, EC 1.14.13.30
   13-hydroxy-alpha-tocotrienol + H+ + 2 NADPH + 2 O2 => 13-carboxy-alpha-tocotrienol + 3 H2O + 2 NADP+  (endoplasmic reticulum)
   Genes: CYP4F11 or CYP4F22 or CYP4F2 or CYP4F8 or CYP4F3
   Evidence: PMID 10191290, 11997390, 12368403, 11997390, 12368403, 10191290

6. MAR06432, EC 1.1.1.35, 1.3.3.6, 2.3.1.154, 2.3.1.16, 3.1.2.2, 4.2.1.17, 5.1.99.4, 6.2.1.-
   13-carboxy-alpha-tocotrienol + ATP + CoA + 2 H2O + NAD+ => 11-carboxy-alpha-tocotrienol + AMP + 2 H+ + NADH + PPi + propanoyl-CoA  (mitochondria)
   Genes: ACAA1 or HSD17B10 or HADHA or ACOX3 or ACOT7 or ACOT8 or ACOT2 or ECHS1 or SLC27A1 or HSD17B4 or BAAT or HADHB or HADH or SLC27A2 or SLC27A3 or AASDH or ACOX1 or ACSF2 or SLC27A4 or ACAA2 or ACSF3 or ACOT4 or ACOT1 or AMACR

7. MAR06433, EC 1.1.1.35, 1.3.1.34, 1.3.3.6, 2.3.1.16, 3.1.2.2, 3.1.2.27, 4.2.1.17, 5.1.99.4, 5.3.3.8, 6.2.1.-
   11-carboxy-alpha-tocotrienol + ATP + CoA + 2 H2O + NAD+ + O2 => 9-carboxy-alpha-tocotrienol + acetyl-CoA + AMP + 2 H+ + H2O2 + NADH + PPi  (mitochondria)
   Genes: ACAA1 or HSD17B10 or HADHA or ACOX3 or ACOT7 or ACOT8 or DECR1 or ACOT2 or ECHS1 or SLC27A1 or HSD17B4 or BAAT or HADHB or HADH or SLC27A2 or SLC27A3 or AASDH or ACOX1 or ACSF2 or SLC27A4 or ACAA2 or ECI1 or ACSF3 or ACOT4 or ACOT1 or ECI2 or AMACR or DECR2

8. MAR06434
   9-carboxy-alpha-tocotrienol + ATP + CoA + 2 H2O + NAD+ => 7-carboxy-alpha-tocotrienol + AMP + 2 H+ + NADH + PPi + propanoyl-CoA  (mitochondria)

9. MAR06435, EC 1.1.1.35, 1.3.1.34, 1.3.3.6, 2.3.1.16, 3.1.2.2, 3.1.2.27, 4.2.1.17, 5.1.99.4, 5.3.3.8, 6.2.1.-
   7-carboxy-alpha-tocotrienol + ATP + CoA + 2 H2O + O2 => 5-carboxy-alpha-chromanol + acetyl-CoA + AMP + H+ + H2O2 + PPi  (mitochondria)
   Genes: ACAA1 or HSD17B10 or HADHA or ACOX3 or ACOT7 or ACOT8 or DECR1 or ACOT2 or ECHS1 or SLC27A1 or HSD17B4 or BAAT or HADHB or HADH or SLC27A2 or SLC27A3 or AASDH or ACOX1 or ACSF2 or SLC27A4 or ACAA2 or ECI1 or ACSF3 or ACOT4 or ACOT1 or ECI2 or AMACR or DECR2

10. MAR06436, EC 1.1.1.35, 1.3.3.6, 2.3.1.154, 2.3.1.16, 3.1.2.2, 4.2.1.17, 5.1.99.4, 6.2.1.-
   5-carboxy-alpha-chromanol + ATP + CoA + 2 H2O + NAD+ + O2 => 3-carboxy-alpha-chromanol + AMP + 2 H+ + H2O2 + NADH + PPi + propanoyl-CoA  (mitochondria)
   Genes: ACAA1 or HSD17B10 or HADHA or ACOX3 or ACOT7 or ACOT8 or ACOT2 or ECHS1 or SLC27A1 or HSD17B4 or BAAT or HADHB or HADH or SLC27A2 or SLC27A3 or AASDH or ACOX1 or ACSF2 or SLC27A4 or ACAA2 or ACSF3 or ACOT4 or ACOT1 or AMACR

11. MAR06441, EC 1.14.13.30
   gamma-tocotrienol + H+ + NADPH + O2 => 13-hydroxy-gamma-tocotrienol + H2O + NADP+  (cytosol)
   Genes: CYP4F11 or CYP4F22 or CYP4F2 or CYP4F8 or CYP4F3
   Evidence: PMID 11997390, 10191290, 12368403, 11997390, 10191290, 12368403

12. MAR06443, EC 1.14.13.30
   13-hydroxy-gamma-tocotrienol + H+ + 2 NADPH + 2 O2 => 13-carboxy-gamma-tocotrienol + 3 H2O + 2 NADP+  (cytosol)
   Genes: CYP4F11 or CYP4F22 or CYP4F2 or CYP4F8 or CYP4F3
   Evidence: PMID 11997390, 10191290, 12368403, 11997390, 10191290, 12368403

13. MAR06442, EC 1.14.13.30
   gamma-tocotrienol + H+ + NADPH + O2 => 13-hydroxy-gamma-tocotrienol + H2O + NADP+  (endoplasmic reticulum)
   Genes: CYP4F11 or CYP4F22 or CYP4F2 or CYP4F8 or CYP4F3
   Evidence: PMID 11997390, 10191290, 12368403, 11997390, 10191290, 12368403

14. MAR06444, EC 1.14.13.30
   13-hydroxy-gamma-tocotrienol + H+ + 2 NADPH + 2 O2 => 13-carboxy-gamma-tocotrienol + 3 H2O + 2 NADP+  (endoplasmic reticulum)
   Genes: CYP4F11 or CYP4F22 or CYP4F2 or CYP4F8 or CYP4F3
   Evidence: PMID 11997390, 10191290, 12368403, 11997390, 10191290, 12368403

15. MAR06447
   13-carboxy-gamma-tocotrienol + ATP + CoA + 2 H2O + NAD+ => 11-carboxy-gamma-tocotrienol + AMP + 2 H+ + NADH + PPi + propanoyl-CoA  (mitochondria)

16. MAR06448, EC 1.1.1.35, 1.3.1.34, 1.3.3.6, 2.3.1.16, 3.1.2.2, 3.1.2.27, 4.2.1.17, 5.1.99.4, 5.3.3.8, 6.2.1.-
   11-carboxy-gamma-tocotrienol + ATP + CoA + 2 H2O + NAD+ + O2 => 9-carboxy-gamma-tocotrienol + acetyl-CoA + AMP + 2 H+ + H2O2 + NADH + PPi  (mitochondria)
   Genes: ACAA1 or HSD17B10 or HADHA or ACOX3 or ACOT7 or ACOT8 or DECR1 or ACOT2 or ECHS1 or SLC27A1 or HSD17B4 or BAAT or HADHB or HADH or SLC27A2 or SLC27A3 or AASDH or ACOX1 or ACSF2 or SLC27A4 or ACAA2 or ECI1 or ACSF3 or ACOT4 or ACOT1 or ECI2 or AMACR or DECR2

17. MAR06450, EC 1.1.1.35, 1.3.3.6, 2.3.1.154, 2.3.1.16, 3.1.2.2, 4.2.1.17, 5.1.99.4, 6.2.1.-
   9-carboxy-gamma-tocotrienol + ATP + CoA + 2 H2O + NAD+ => 7-carboxy-gamma-tocotrienol + AMP + 2 H+ + NADH + PPi + propanoyl-CoA  (mitochondria)
   Genes: ACAA1 or HSD17B10 or HADHA or ACOX3 or ACOT7 or ACOT8 or ACOT2 or ECHS1 or SLC27A1 or HSD17B4 or BAAT or HADHB or HADH or SLC27A2 or SLC27A3 or AASDH or ACOX1 or ACSF2 or SLC27A4 or ACAA2 or ACSF3 or ACOT4 or ACOT1 or AMACR

18. MAR06451, EC 1.1.1.35, 1.3.1.34, 1.3.3.6, 2.3.1.16, 3.1.2.2, 3.1.2.27, 4.2.1.17, 5.1.99.4, 5.3.3.8, 6.2.1.-
   7-carboxy-gamma-tocotrienol + ATP + CoA + 2 H2O + O2 => 5-carboxy-gamma-chromanol + acetyl-CoA + AMP + H+ + H2O2 + PPi  (mitochondria)
   Genes: ACAA1 or HSD17B10 or HADHA or ACOX3 or ACOT7 or ACOT8 or DECR1 or ACOT2 or ECHS1 or SLC27A1 or HSD17B4 or BAAT or HADHB or HADH or SLC27A2 or SLC27A3 or AASDH or ACOX1 or ACSF2 or SLC27A4 or ACAA2 or ECI1 or ACSF3 or ACOT4 or ACOT1 or ECI2 or AMACR or DECR2

19. MAR06453, EC 1.1.1.35, 1.3.3.6, 2.3.1.154, 2.3.1.16, 3.1.2.2, 4.2.1.17, 5.1.99.4, 6.2.1.-
   5-carboxy-gamma-chromanol + ATP + CoA + 2 H2O + NAD+ + O2 => AMP + gamma-carboxyethyl-hydroxychroman + 2 H+ + H2O2 + NADH + PPi + propanoyl-CoA  (mitochondria)
   Genes: ACAA1 or HSD17B10 or HADHA or ACOX3 or ACOT7 or ACOT8 or ACOT2 or ECHS1 or SLC27A1 or HSD17B4 or BAAT or HADHB or HADH or SLC27A2 or SLC27A3 or AASDH or ACOX1 or ACSF2 or SLC27A4 or ACAA2 or ACSF3 or ACOT4 or ACOT1 or AMACR

20. MAR06459
   5-nitro-gamma-tocopherol <=> gamma-tocopheroxyl-radical + nitrite  (cytosol)
   Evidence: PMID 11890747, 9789014

21. MAR06456
   gamma-tocopheroxyl-radical + H+ <=> gamma-tocopherol  (cytosol)
   Evidence: PMID 9789014

22. MAR06460
   5-nitro-gamma-tocopherol + H2O <=> gamma-tocopherol + H+ + peroxynitrite  (cytosol)
   Evidence: PMID 11890747

23. MAR06464, EC 1.14.13.30
   gamma-tocopherol + H+ + NADPH + O2 => 13-hydroxy-gamma-tocopherol + H2O + NADP+  (cytosol)
   Genes: CYP4F11 or CYP4F22 or CYP4F2 or CYP4F8 or CYP4F3
   Evidence: PMID 11997390

24. MAR06466, EC 1.14.13.30
   13-hydroxy-gamma-tocopherol + H+ + 2 NADPH + 2 O2 => 13-carboxy-gamma-tocopherol + 3 H2O + 2 NADP+  (cytosol)
   Genes: CYP4F11 or CYP4F22 or CYP4F2 or CYP4F8 or CYP4F3
   Evidence: PMID 11997390

25. MAR06457
   8alpha-hydroxy-gamma-tocopherone <=> gamma-tocopheroxyl-radical + hydroxide  (cytosol)
   Evidence: PMID 10385606, 9789014, 11722951

26. MAR04007, EC 1.3.3.6
   gamma-tocopheroxyl-radical + H2O <=> 8alpha-hydroxy-gamma-tocopherone + H+  (cytosol)
   Evidence: PMID 10385606, 11722951, 9789014

27. MAR06458
   8alpha-hydroxy-gamma-tocopherone <=> gamma-tocopheryl-quinone  (cytosol)
   Evidence: PMID 9789014, 11722951

28. MAR06461
   nitrosoperoxycarbonate => CO2 + peroxynitrite  (cytosol)
   Evidence: PMID 9425126

29. MAR06465, EC 1.14.13.30
   gamma-tocopherol + H+ + NADPH + O2 => 13-hydroxy-gamma-tocopherol + H2O + NADP+  (endoplasmic reticulum)
   Genes: CYP4F11 or CYP4F22 or CYP4F2 or CYP4F8 or CYP4F3
   Evidence: PMID 11997390

30. MAR06467, EC 1.14.13.30
   13-hydroxy-gamma-tocopherol + H+ + 2 NADPH + 2 O2 => 13-carboxy-gamma-tocopherol + 3 H2O + 2 NADP+  (endoplasmic reticulum)
   Genes: CYP4F11 or CYP4F22 or CYP4F2 or CYP4F8 or CYP4F3
   Evidence: PMID 11997390

31. MAR06470
   13-carboxy-gamma-tocopherol + ATP + CoA + 2 H2O + NAD+ + O2 => 11-carboxy-gamma-chromanol + AMP + 2 H+ + H2O2 + NADH + PPi + propanoyl-CoA  (mitochondria)

32. MAR06471, EC 1.1.1.35, 1.3.3.6, 2.3.1.154, 2.3.1.16, 3.1.2.2, 4.2.1.17, 5.1.99.4, 6.2.1.-
   11-carboxy-gamma-chromanol + ATP + CoA + 2 H2O + NAD+ + O2 => 9-carboxy-gamma-chromanol + acetyl-CoA + AMP + 2 H+ + H2O2 + NADH + PPi  (mitochondria)
   Genes: ACAA1 or HSD17B10 or HADHA or ACOX3 or ACOT7 or ACOT8 or ACOT2 or ECHS1 or SLC27A1 or HSD17B4 or BAAT or HADHB or HADH or SLC27A2 or SLC27A3 or AASDH or ACOX1 or ACSF2 or SLC27A4 or ACAA2 or ACSF3 or ACOT4 or ACOT1 or AMACR

33. MAR06472, EC 1.1.1.35, 1.3.3.6, 2.3.1.154, 2.3.1.16, 3.1.2.2, 4.2.1.17, 5.1.99.4, 6.2.1.-
   9-carboxy-gamma-chromanol + ATP + CoA + 2 H2O + NAD+ + O2 => 7-carboxy-gamma-chromanol + AMP + 2 H+ + H2O2 + NADH + PPi + propanoyl-CoA  (mitochondria)
   Genes: ACAA1 or HSD17B10 or HADHA or ACOX3 or ACOT7 or ACOT8 or ACOT2 or ECHS1 or SLC27A1 or HSD17B4 or BAAT or HADHB or HADH or SLC27A2 or SLC27A3 or AASDH or ACOX1 or ACSF2 or SLC27A4 or ACAA2 or ACSF3 or ACOT4 or ACOT1 or AMACR

34. MAR06473, EC 1.1.1.35, 1.3.3.6, 2.3.1.154, 2.3.1.16, 3.1.2.2, 4.2.1.17, 5.1.99.4, 6.2.1.-
   7-carboxy-gamma-chromanol + ATP + CoA + 2 H2O + NAD+ + O2 => 5-carboxy-gamma-chromanol + acetyl-CoA + AMP + 2 H+ + H2O2 + NADH + PPi  (mitochondria)
   Genes: ACAA1 or HSD17B10 or HADHA or ACOX3 or ACOT7 or ACOT8 or ACOT2 or ECHS1 or SLC27A1 or HSD17B4 or BAAT or HADHB or HADH or SLC27A2 or SLC27A3 or AASDH or ACOX1 or ACSF2 or SLC27A4 or ACAA2 or ACSF3 or ACOT4 or ACOT1 or AMACR

35. MAR06476, EC 1.14.13.30
   alpha-tocopherol + H+ + NADPH + O2 => 13-hydroxy-alpha-tocopherol + H2O + NADP+  (cytosol)
   Genes: CYP4F11 or CYP4F22 or CYP4F2 or CYP4F8 or CYP4F3
   Evidence: PMID 11997390

36. MAR06478, EC 1.14.13.30
   13-hydroxy-alpha-tocopherol + H+ + 2 NADPH + 2 O2 => 13-carboxy-alpha-tocopherol + 3 H2O + 2 NADP+  (cytosol)
   Genes: CYP4F11 or CYP4F22 or CYP4F2 or CYP4F8 or CYP4F3
   Evidence: PMID 11997390

37. MAR06500
   alpha-tocopheryl hydroquinone [cytosol] + ubiquinone [mitochondria] <=> alpha-tocopheryl quinone [cytosol] + ubiquinol [mitochondria]
   Evidence: PMID 9223282, 9223282

38. MAR06501
   8alpha-hydroxytocopherone <=> alpha-tocopheryl quinone  (cytosol)
   Evidence: PMID 10385606, 10385606

39. MAR03047, EC 1.14.99.10
   alpha-tocopheryl hydroquinone + ubiquinone <=> alpha-tocopheryl quinone + ubiquinol  (cytosol)
   Evidence: PMID 9223282

40. MAR06477, EC 1.14.13.30
   alpha-tocopherol + H+ + NADPH + O2 => 13-hydroxy-alpha-tocopherol + H2O + NADP+  (endoplasmic reticulum)
   Genes: CYP4F11 or CYP4F22 or CYP4F2 or CYP4F8 or CYP4F3
   Evidence: PMID 11997390

41. MAR06479, EC 1.14.13.30
   13-hydroxy-alpha-tocopherol + H+ + 2 NADPH + 2 O2 => 13-carboxy-alpha-tocopherol + 3 H2O + 2 NADP+  (endoplasmic reticulum)
   Genes: CYP4F11 or CYP4F22 or CYP4F2 or CYP4F8 or CYP4F3
   Evidence: PMID 11997390

42. MAR06482
   13-carboxy-alpha-tocopherol + ATP + CoA + 2 H2O + NAD+ + O2 => 11-carboxy-alpha-chromanol + AMP + 2 H+ + H2O2 + NADH + PPi + propanoyl-CoA  (mitochondria)

43. MAR06484, EC 1.1.1.35, 1.3.3.6, 2.3.1.154, 2.3.1.16, 3.1.2.2, 4.2.1.17, 5.1.99.4, 6.2.1.-
   11-carboxy-alpha-chromanol + ATP + CoA + 2 H2O + NAD+ + O2 => 9-carboxy-alpha-chromanol + acetyl-CoA + AMP + 2 H+ + H2O2 + NADH + PPi  (mitochondria)
   Genes: ACAA1 or HSD17B10 or HADHA or ACOX3 or ACOT7 or ACOT8 or ACOT2 or ECHS1 or SLC27A1 or HSD17B4 or BAAT or HADHB or HADH or SLC27A2 or SLC27A3 or AASDH or ACOX1 or ACSF2 or SLC27A4 or ACAA2 or ACSF3 or ACOT4 or ACOT1 or AMACR

44. MAR06486, EC 1.1.1.35, 1.3.3.6, 2.3.1.154, 2.3.1.16, 3.1.2.2, 4.2.1.17, 5.1.99.4, 6.2.1.-
   9-carboxy-alpha-chromanol + ATP + CoA + 2 H2O + NAD+ + O2 => 7-carboxy-alpha-chromanol + AMP + 2 H+ + H2O2 + NADH + PPi + propanoyl-CoA  (mitochondria)
   Genes: ACAA1 or HSD17B10 or HADHA or ACOX3 or ACOT7 or ACOT8 or ACOT2 or ECHS1 or SLC27A1 or HSD17B4 or BAAT or HADHB or HADH or SLC27A2 or SLC27A3 or AASDH or ACOX1 or ACSF2 or SLC27A4 or ACAA2 or ACSF3 or ACOT4 or ACOT1 or AMACR

45. MAR06488
   7-carboxy-alpha-chromanol + ATP + CoA + 2 H2O + NAD+ + O2 => 5-carboxy-alpha-chromanol + acetyl-CoA + AMP + 2 H+ + H2O2 + NADH + PPi  (mitochondria)

46. MAR03049, EC 1.14.14.1
   H2O + 7,8-Epoxy-8Alpha-Hydroperoxytocopherone <=> H2O2 + 5,6-Epoxy-Alpha-Tocopheryl Quinone  (cytosol)
   Evidence: PMID 10385606

47. MAR03050
   H2O + 4Alpha,5-Epoxy-8Alpha-Hydroperoxytocopherone <=> H2O2 + 2,3-Epoxy-Alpha-Tocopheryl Quinone  (cytosol)
   Evidence: PMID 10385606

48. MAR06490, EC 2.4.1.17
   gamma-carboxyethyl-hydroxychroman + UDP-glucuronate => gamma-CEHC-glucuronide + UDP  (cytosol)
   Genes: UGT2B10 or UGT2A3 or UGT2B28 or UGT3A1 or UGT2B4 or UGT1A6 or UGT3A2 or UGT2B7 or UGT2A1 or UGT2B15 or UGT2B17 or UGT2B11 or UGT1A5 or UGT1A9 or UGT1A1 or UGT1A8 or UGT1A10 or UGT1A3 or UGT1A7 or UGT1A4
   Evidence: PMID 10191290

49. MAR06492, EC 3.2.1.31
   gamma-CEHC-glucuronide + H2O <=> gamma-carboxyethyl-hydroxychroman + glucuronate + H+  (cytosol)
   Genes: KL or GUSB
   Evidence: PMID 10191290, 10191290

50. MAR06495, EC 2.4.1.17
   3-carboxy-alpha-chromanol + UDP-glucuronate => alpha-CEHC-glucuronide + UDP  (cytosol)
   Genes: UGT2B10 or UGT2A3 or UGT2B28 or UGT3A1 or UGT2B4 or UGT1A6 or UGT3A2 or UGT2B7 or UGT2A1 or UGT2B15 or UGT2B17 or UGT2B11 or UGT1A5 or UGT1A9 or UGT1A1 or UGT1A8 or UGT1A10 or UGT1A3 or UGT1A7 or UGT1A4
   Evidence: PMID 10191290

51. MAR06496, EC 3.2.1.31
   alpha-CEHC-glucuronide + H2O => 3-carboxy-alpha-chromanol + glucuronate + H+  (cytosol)
   Genes: KL or GUSB
   Evidence: PMID 10191290, 11818531, 11087858, 10690708

Genes: CYP4F11, CYP4F22, CYP4F2, CYP4F8, CYP4F3, ACAA1, HSD17B10, HADHA, ACOX3, ACOT7, ACOT8, ACOT2, ECHS1, SLC27A1, HSD17B4, BAAT, HADHB, HADH, SLC27A2, SLC27A3, AASDH, ACOX1, ACSF2, SLC27A4, ACAA2, ACSF3, ACOT4, ACOT1, AMACR, DECR1, ECI1, ECI2, DECR2, UGT2B10, UGT2A3, UGT2B28, UGT3A1, UGT2B4, UGT1A6, UGT3A2, UGT2B7, UGT2A1, UGT2B15, UGT2B17, UGT2B11, UGT1A5, UGT1A9, UGT1A1, UGT1A8, UGT1A10, UGT1A3, UGT1A7, UGT1A4, KL, GUSB